iSS1393 (opencobra/cobratoolbox): Hyaluronan Metabolism
Organism: Mus musculus
5 reactions and 6 genes.

1. beta-glucuronidase, lysosomal (GLCAASE8ly)
   H2O + hyaluronan → D-Glucuronate + hyaluronan degradation product 1  (lysosome)
   Genes: Gusb

2. beta-N-acetylhexosaminidase, lysosomal (NACHEX27ly)
   H2O + hyaluronan degradation product 1 → N-Acetyl-D-glucosamine + hyaluronan biosynthesis, precursor 1  (lysosome)
   Genes: Hexa or Hexb or (Hexb and Hexa)

3. beta-glucuronidase, lysosomal (GLCAASE9ly)
   2 H2O + hyaluronan biosynthesis, precursor 1 → N-Acetyl-D-glucosamine + D-Glucuronate  (lysosome)
   Genes: Gusb

4. hyaluronan synthase (HAS1)
   UDP-N-acetyl-D-glucosamine [cytosol] + UDP-D-glucuronate [cytosol] → 2 H+ [cytosol] + 2 UDP [cytosol] + hyaluronan biosynthesis, precursor 1 [extracellular space]
   Genes: Has3 or Has1 or Has2 or Has3

5. hyaluronan synthase (HAS2)
   hyaluronan biosynthesis, precursor 1 [extracellular space] + UDP-N-acetyl-D-glucosamine [cytosol] + UDP-D-glucuronate [cytosol] → 2 H+ [cytosol] + 2 UDP [cytosol] + hyaluronan [extracellular space]
   Genes: Has3 or Has1 or Has2 or Has3